# Metabolic pathways - Clavibacter phaseoli (part 2 of 6)
KEGG pathway cpha01100
Organism: Clavibacter phaseoli (Prokaryotes > Bacteria > Actinomycetota > Clavibacter)
Genes are placed on KEGG's reference pathway by orthology. The organism may not use every step.

## Ornithine-ammonia cycle (module M00978, complete in this genome)
(6) L-Arginine <=> CO2 + Ammonia. L-Arginine + 2 H2O <=> L-Ornithine + CO2 + 2 Ammonia (R13308, EC 3.5.3.27). Catalysed by arginine dihydrolase: FGI33_10260.

## Methylcitrate cycle (module M00982, complete in this genome)
(1) Oxaloacetate + Propanoyl-CoA <=> 2-Methylcitrate. Reaction R00931. No gene is listed for this step.
(2) 2-Methylcitrate <=> 2-Methyl-trans-aconitate. Reaction R11263. No gene is listed for this step.
(3) 2-Methyl-trans-aconitate <=> (Z)-But-2-ene-1,2,3-tricarboxylate. Reaction R11264. No gene is listed for this step.
- Alternative to steps 2-3: 2-Methylcitrate <=> (Z)-But-2-ene-1,2,3-tricarboxylate. 2-Methylcitrate <=> (Z)-But-2-ene-1,2,3-tricarboxylate + H2O (R04424, EC 4.2.1.79). Catalysed by 2-methylcitrate dehydratase: FGI33_01365.
(4) (Z)-But-2-ene-1,2,3-tricarboxylate <=> (2S,3R)-3-Hydroxybutane-1,2,3-tricarboxylate. (2S,3R)-3-Hydroxybutane-1,2,3-tricarboxylate <=> (Z)-But-2-ene-1,2,3-tricarboxylate + H2O (R04425, EC 4.2.1.99). Catalysed by aconitate hydratase A / 2-methylisocitrate dehydratase: acnA.
(5) (2S,3R)-3-Hydroxybutane-1,2,3-tricarboxylate <=> Succinate. (2S,3R)-3-Hydroxybutane-1,2,3-tricarboxylate <=> Pyruvate + Succinate (R00409, EC 4.1.3.30). Catalysed by methylisocitrate lyase: prpB (FGI33_01370).
(6) Succinate <=> Fumarate. Reaction R02164 (FGI33_08445, FGI33_08450, sdhC, FGI33_08440), as in step 8 of module M00009.
(7) Fumarate <=> (S)-Malate. Reaction R01082 (FGI33_01980), as in step 9 of module M00009.
(8) (S)-Malate <=> Oxaloacetate. Reaction R00361 (FGI33_08805), as in step 10 of module M00009.

## Ornithine biosynthesis, glutamate => ornithine (module M00028, complete in this genome)
(1) L-Glutamate <=> N-Acetyl-L-glutamate. Acetyl-CoA + L-Glutamate <=> CoA + N-Acetyl-L-glutamate (R00259, EC 2.3.1.1). Catalysed by amino-acid N-acetyltransferase: FGI33_14255; glutamate N-acetyltransferase / amino-acid N-acetyltransferase: argJ (FGI33_03140); N-acetylglutamate synthase: FGI33_11695.
(2) N-Acetyl-L-glutamate <=> N-Acetyl-L-glutamate 5-phosphate. ATP + N-Acetyl-L-glutamate <=> ADP + N-Acetyl-L-glutamate 5-phosphate (R02649, EC 2.7.2.8). Catalysed by acetylglutamate kinase: argB (FGI33_03145).
(3) N-Acetyl-L-glutamate 5-phosphate <=> N-Acetyl-L-glutamate 5-semialdehyde. N-Acetyl-L-glutamate 5-semialdehyde + Orthophosphate + NADP+ <=> N-Acetyl-L-glutamate 5-phosphate + NADPH + H+ (R03443, EC 1.2.1.38). Catalysed by N-acetyl-gamma-glutamyl-phosphate reductase: FGI33_03135.
(4) N-Acetyl-L-glutamate 5-semialdehyde <=> N-Acetylornithine. N-Acetylornithine + 2-Oxoglutarate <=> N-Acetyl-L-glutamate 5-semialdehyde + L-Glutamate (R02283, EC 2.6.1.11). Catalysed by acetylornithine/N-succinyldiaminopimelate aminotransferase: FGI33_03150.
(5) N-Acetylornithine <=> L-Ornithine. N-Acetylornithine + L-Glutamate <=> L-Ornithine + N-Acetyl-L-glutamate (R02282, EC 2.3.1.35). Catalysed by glutamate N-acetyltransferase / amino-acid N-acetyltransferase: argJ.

## Guanine ribonucleotide biosynthesis, IMP => GDP,GTP (module M00050, complete in this genome)
(1) IMP <=> Xanthosine 5'-phosphate. IMP + NAD+ + H2O <=> Xanthosine 5'-phosphate + NADH + H+ (R01130, EC 1.1.1.205). Catalysed by IMP dehydrogenase: guaB (FGI33_00475), FGI33_00485.
(2) Xanthosine 5'-phosphate <=> GMP. ATP + Xanthosine 5'-phosphate + Ammonia <=> AMP + Diphosphate + GMP (R01230, EC 6.3.5.2). Catalysed by GMP synthase (glutamine-hydrolysing): guaA (FGI33_00510). Alternatively: ATP + Xanthosine 5'-phosphate + L-Glutamine + H2O <=> AMP + Diphosphate + GMP + L-Glutamate (R01231, EC 6.3.5.2). Catalysed by GMP synthase (glutamine-hydrolysing): guaA.
(3) GMP <=> GDP. ATP + GMP <=> ADP + GDP (R00332, EC 2.7.4.8). Catalysed by guanylate kinase: FGI33_04240.
(4) GDP <=> GTP. ATP + GDP <=> ADP + GTP (R00330, EC 2.7.4.6). Catalysed by nucleoside-diphosphate kinase: FGI33_05800.

## Pyrimidine ribonucleotide biosynthesis, UMP => UDP/UTP,CDP/CTP (module M00052, complete in this genome)
(1) UMP <=> UDP. ATP + UMP <=> ADP + UDP (R00158, EC 2.7.4.22). Catalysed by uridylate kinase: FGI33_06325.
(2) UDP <=> UTP. ATP + UDP <=> ADP + UTP (R00156, EC 2.7.4.6). Catalysed by nucleoside-diphosphate kinase: FGI33_05800.
(3) UTP <=> CTP. ATP + UTP + Ammonia <=> ADP + Orthophosphate + CTP (R00571, EC 6.3.4.2). Catalysed by CTP synthase: FGI33_03230. Alternatively: ATP + UTP + L-Glutamine + H2O <=> ADP + Orthophosphate + CTP + L-Glutamate (R00573, EC 6.3.4.2). Catalysed by CTP synthase: FGI33_03230.
(4) CTP <=> CDP. ATP + CDP <=> ADP + CTP (R00570, EC 2.7.4.6). Catalysed by nucleoside-diphosphate kinase: FGI33_05800.

## Pantothenate biosynthesis, valine/L-aspartate => pantothenate (module M00119, complete in this genome)
(1) L-Valine <=> 3-Methyl-2-oxobutanoic acid. Reaction R01214 (FGI33_07760), as in step 5 of module M00019.
(2) 3-Methyl-2-oxobutanoic acid <=> 2-Dehydropantoate. 5,10-Methylenetetrahydrofolate + 3-Methyl-2-oxobutanoic acid + H2O <=> Tetrahydrofolate + 2-Dehydropantoate (R01226, EC 2.1.2.11). Catalysed by 3-methyl-2-oxobutanoate hydroxymethyltransferase: panB (FGI33_04985).
(3) 2-Dehydropantoate <=> (R)-Pantoate. (R)-Pantoate + NADP+ <=> 2-Dehydropantoate + NADPH + H+ (R02472, EC 1.1.1.169). Catalysed by 2-dehydropantoate 2-reductase: FGI33_02380, FGI33_11510.
(4) New starting compound: L-Aspartate <=> beta-Alanine. L-Aspartate <=> beta-Alanine + CO2 (R00489, EC 4.1.1.11). Catalysed by aspartate 1-decarboxylase: FGI33_10715.
(5) (R)-Pantoate + beta-Alanine <=> Pantothenate. ATP + (R)-Pantoate + beta-Alanine <=> AMP + Diphosphate + Pantothenate (R02473, EC 6.3.2.1). Catalysed by pantoate--beta-alanine ligase: FGI33_09065.

## Coenzyme A biosynthesis, pantothenate => CoA (module M00120, complete in this genome)
(1) Pantothenate <=> D-4'-Phosphopantothenate. ATP + Pantothenate <=> ADP + D-4'-Phosphopantothenate (R03018, EC 2.7.1.33). Catalysed by type I pantothenate kinase: FGI33_00395.
(2) D-4'-Phosphopantothenate <=> (R)-4'-Phosphopantothenoyl-L-cysteine. CTP + D-4'-Phosphopantothenate + L-Cysteine <=> CMP + Diphosphate + (R)-4'-Phosphopantothenoyl-L-cysteine (R04231, EC 6.3.2.5). Catalysed by phosphopantothenoylcysteine decarboxylase / phosphopantothenate---cysteine ligase: coaBC (FGI33_04250).
(3) (R)-4'-Phosphopantothenoyl-L-cysteine <=> Pantetheine 4'-phosphate. (R)-4'-Phosphopantothenoyl-L-cysteine <=> Pantetheine 4'-phosphate + CO2 (R03269, EC 4.1.1.36). Catalysed by phosphopantothenoylcysteine decarboxylase / phosphopantothenate---cysteine ligase: coaBC.
(4) Pantetheine 4'-phosphate <=> Dephospho-CoA. ATP + Pantetheine 4'-phosphate <=> Diphosphate + Dephospho-CoA (R03035, EC 2.7.7.3). Catalysed by pantetheine-phosphate adenylyltransferase: coaD (FGI33_06475).
(5) Dephospho-CoA <=> CoA. ATP + Dephospho-CoA <=> ADP + CoA (R00130, EC 2.7.1.24). Catalysed by dephospho-CoA kinase: FGI33_04390.

## Adenine ribonucleotide biosynthesis, IMP => ADP,ATP (module M00049, complete in this genome)
(1) IMP <=> N6-(1,2-Dicarboxyethyl)-AMP. GTP + IMP + L-Aspartate <=> GDP + Orthophosphate + N6-(1,2-Dicarboxyethyl)-AMP (R01135, EC 6.3.4.4). Catalysed by adenylosuccinate synthase: FGI33_09930.
(2) N6-(1,2-Dicarboxyethyl)-AMP <=> AMP. N6-(1,2-Dicarboxyethyl)-AMP <=> Fumarate + AMP (R01083, EC 4.3.2.2). Catalysed by adenylosuccinate lyase: purB.
(3) AMP <=> ADP. ATP + AMP <=> 2 ADP (R00127, EC 2.7.4.3). Catalysed by adenylate kinase: FGI33_00295.
(4) ADP <=> ATP. ATP + NDP <=> ADP + Nucleoside triphosphate (R00331, EC 2.7.4.6). Catalysed by nucleoside-diphosphate kinase: FGI33_05800.

## Formaldehyde assimilation, ribulose monophosphate pathway (module M00345, complete in this genome)
(1) D-Ribulose 5-phosphate + Formaldehyde <=> D-arabino-Hex-3-ulose 6-phosphate (R05338, EC 4.1.2.43). Catalysed by 3-hexulose-6-phosphate synthase: hxlA (FGI33_07660).
(2) D-arabino-Hex-3-ulose 6-phosphate <=> D-Fructose 6-phosphate (R05339, EC 5.3.1.27). Catalysed by 6-phospho-3-hexuloisomerase: FGI33_07655.
(3) D-Fructose 6-phosphate <=> D-Fructose 1,6-bisphosphate. Reaction R00756 (FGI33_10395), as in step 3 of module M00001.
(4) D-Fructose 1,6-bisphosphate <=> D-Glyceraldehyde 3-phosphate. Reaction R01068 (fbaA), as in step 4 of module M00001.

## UDP-Glc biosynthesis, Glc => UDP-Glc (module M00549, complete in this genome)
(1) alpha-D-Glucose <=> alpha-D-Glucose 6-phosphate. Reaction R01786 (FGI33_02415, FGI33_03735), as in step 1 of module M00001. Alternatively: Reaction R02189 (FGI33_04995, FGI33_13265), as in step 1 of module M00001.
(2) alpha-D-Glucose 6-phosphate <=> D-Glucose 1-phosphate. D-Glucose 1-phosphate <=> alpha-D-Glucose 6-phosphate (R00959, EC 5.4.2.2). Catalysed by phosphoglucomutase: FGI33_10820.
(3) D-Glucose 1-phosphate <=> UDP-glucose. UTP + D-Glucose 1-phosphate <=> Diphosphate + UDP-glucose (R00289, EC 2.7.7.9). Catalysed by UTP--glucose-1-phosphate uridylyltransferase: galU (FGI33_01065).

## Glycine cleavage system (module M00621, complete in this genome)
(1) Glycine + Lipoylprotein <=> [Protein]-S8-aminomethyldihydrolipoyllysine + CO2 (R03425, EC 1.4.4.2). Catalysed by glycine cleavage system P protein (glycine dehydrogenase): gcvP (FGI33_02155).
(2) [Protein]-S8-aminomethyldihydrolipoyllysine + Tetrahydrofolate <=> Dihydrolipoylprotein + 5,10-Methylenetetrahydrofolate + Ammonia (R04125, EC 2.1.2.10). Catalysed by glycine cleavage system T protein (aminomethyltransferase): gcvT (FGI33_02145).
(3) Dihydrolipoylprotein <=> Lipoylprotein. Dihydrolipoylprotein + NAD+ <=> Lipoylprotein + NADH + H+ (R03815, EC 1.8.1.4). Catalysed by dihydrolipoyl dehydrogenase: lpdA.
(4) From the substrate of step 2: Glycine + Tetrahydrofolate <=> Ammonia + 5,10-Methylenetetrahydrofolate. Glycine + Tetrahydrofolate + NAD+ <=> 5,10-Methylenetetrahydrofolate + Ammonia + CO2 + NADH + H+ (R01221, EC 1.4.1.27). Catalysed by glycine cleavage system P protein (glycine dehydrogenase): gcvP; dihydrolipoyl dehydrogenase: lpdA; glycine cleavage system T protein (aminomethyltransferase): gcvT; glycine cleavage system H protein: gcvH (FGI33_02150).

## Galactose degradation, Leloir pathway, galactose => alpha-D-glucose-1P (module M00632, complete in this genome)
(1) D-Galactose <=> alpha-D-Galactose (R10619, EC 5.1.3.3). Catalysed by aldose 1-epimerase: FGI33_00720, FGI33_10340.
(2) alpha-D-Galactose <=> alpha-D-Galactose 1-phosphate. ATP + alpha-D-Galactose <=> ADP + alpha-D-Galactose 1-phosphate (R01092, EC 2.7.1.6). Catalysed by galactokinase: galK (FGI33_00705).
(3) alpha-D-Galactose 1-phosphate + UDP-glucose <=> UDP-alpha-D-galactose + D-Glucose 1-phosphate. UDP-glucose + alpha-D-Galactose 1-phosphate <=> D-Glucose 1-phosphate + UDP-alpha-D-galactose (R00955, EC 2.7.7.12). Catalysed by UDPglucose--hexose-1-phosphate uridylyltransferase: galT (FGI33_00710).
(4) UDP-alpha-D-galactose <=> UDP-glucose. UDP-glucose <=> UDP-alpha-D-galactose (R00291, EC 5.1.3.2). Catalysed by UDP-glucose 4-epimerase: FGI33_06925, galE (FGI33_08155).

## Leucine biosynthesis, 2-oxoisovalerate => 2-oxoisocaproate (module M00432, complete in this genome)
(1) 3-Methyl-2-oxobutanoic acid + Acetyl-CoA <=> alpha-Isopropylmalate. alpha-Isopropylmalate + CoA <=> Acetyl-CoA + 3-Methyl-2-oxobutanoic acid + H2O (R01213, EC 2.3.3.13). Catalysed by 2-isopropylmalate synthase: leuA (FGI33_05355).
(2) alpha-Isopropylmalate => (2R,3S)-3-Isopropylmalate. alpha-Isopropylmalate <=> 2-Isopropylmaleate + H2O (R03968, EC 4.2.1.33). Catalysed by 3-isopropylmalate/(R)-2-methylmalate dehydratase large subunit: leuC (FGI33_06545); 3-isopropylmalate/(R)-2-methylmalate dehydratase small subunit: leuD (FGI33_06540). Then: (2R,3S)-3-Isopropylmalate <=> 2-Isopropylmaleate + H2O (R04001, EC 4.2.1.33). Catalysed by 3-isopropylmalate/(R)-2-methylmalate dehydratase large subunit: leuC; 3-isopropylmalate/(R)-2-methylmalate dehydratase small subunit: leuD.
(3) (2R,3S)-3-Isopropylmalate <=> 4-Methyl-2-oxopentanoate. (2R,3S)-3-Isopropylmalate + NAD+ <=> (2S)-2-Isopropyl-3-oxosuccinate + NADH + H+ (R04426, EC 1.1.1.85). Catalysed by 3-isopropylmalate dehydrogenase: FGI33_07765. Then: 4-Methyl-2-oxopentanoate + CO2 <=> (2S)-2-Isopropyl-3-oxosuccinate (R01652). Non-enzymatic.

## dTDP-L-Rha biosynthesis, Glc-1P => dTDP-L-Rha (module M00793, complete in this genome)
(1) D-Glucose 1-phosphate <=> dTDP-glucose. dTTP + D-Glucose 1-phosphate <=> Diphosphate + dTDP-glucose (R02328, EC 2.7.7.24). Catalysed by glucose-1-phosphate thymidylyltransferase: rfbA (FGI33_08230).
(2) dTDP-glucose <=> dTDP-4-oxo-6-deoxy-D-glucose. dTDP-glucose <=> dTDP-4-oxo-6-deoxy-D-glucose + H2O (R06513, EC 4.2.1.46). Catalysed by dTDP-glucose 4,6-dehydratase: rfbB (FGI33_08245).
(3) dTDP-4-oxo-6-deoxy-D-glucose <=> dTDP-4-dehydro-beta-L-rhamnose (R06514, EC 5.1.3.13). Catalysed by dTDP-4-dehydrorhamnose 3,5-epimerase: FGI33_08235.
(4) dTDP-4-dehydro-beta-L-rhamnose <=> dTDP-L-rhamnose. dTDP-L-rhamnose + NADP+ <=> dTDP-4-dehydro-beta-L-rhamnose + NADPH + H+ (R02777, EC 1.1.1.133). Catalysed by dTDP-4-dehydrorhamnose reductase: rfbD (FGI33_08250).

## Lipoic acid biosynthesis, plants and bacteria, octanoyl-ACP => dihydrolipoyl-E2/H (module M00881, complete in this genome)
(1) Octanoyl-[acp] <=> [Lipoyl-carrier protein E2]-N6-octanoyl-L-lysine. Octanoyl-[acp] + Lipoyl-carrier protein E2 <=> [Lipoyl-carrier protein E2]-N6-octanoyl-L-lysine + Acyl-carrier protein (R12427, EC 2.3.1.181). Catalysed by lipoyl(octanoyl) transferase: lipB (FGI33_07250).
(2) [Lipoyl-carrier protein E2]-N6-octanoyl-L-lysine <=> Enzyme N6-(dihydrolipoyl)lysine. [Lipoyl-carrier protein E2]-N6-octanoyl-L-lysine + [Fe-S] cluster scaffold protein carrying a [4Fe-4S]2+ cluster + 2 S-Adenosyl-L-methionine + 2 Reduced [2Fe-2S] ferredoxin + 8 H+ <=> Enzyme N6-(dihydrolipoyl)lysine + [Fe-S] cluster scaffold protein + 2 Hydrogen sulfide + 4 Fe2+ + 2 L-Methionine + 2 5'-Deoxyadenosine + 2 Oxidized [2Fe-2S] ferredoxin (R12423, EC 2.8.1.8). Catalysed by lipoyl synthase: lipA (FGI33_07255).
(3) From the substrate of step 1: Octanoyl-[acp] <=> [Glycine cleavage system H]-N6-octanoyl-L-lysine. Octanoyl-[acp] + Glycine cleavage system H <=> [Glycine cleavage system H]-N6-octanoyl-L-lysine + Acyl-carrier protein (R12428, EC 2.3.1.181). Catalysed by lipoyl(octanoyl) transferase: lipB.
(4) [Glycine cleavage system H]-N6-octanoyl-L-lysine <=> Dihydrolipoylprotein. [Glycine cleavage system H]-N6-octanoyl-L-lysine + [Fe-S] cluster scaffold protein carrying a [4Fe-4S]2+ cluster + 2 S-Adenosyl-L-methionine + 2 Reduced [2Fe-2S] ferredoxin + 8 H+ <=> Dihydrolipoylprotein + [Fe-S] cluster scaffold protein + 2 Hydrogen sulfide + 4 Fe2+ + 2 L-Methionine + 2 5'-Deoxyadenosine + 2 Oxidized [2Fe-2S] ferredoxin (R12424, EC 2.8.1.8). Catalysed by lipoyl synthase: lipA.

## Serine biosynthesis, glycerate-3P => serine (module M00020, complete in this genome)
(1) 3-Phospho-D-glycerate <=> 3-Phosphonooxypyruvate. 3-Phospho-D-glycerate + NAD+ <=> 3-Phosphonooxypyruvate + NADH + H+ (R01513, EC 1.1.1.95). Catalysed by D-3-phosphoglycerate dehydrogenase / 2-oxoglutarate reductase: FGI33_07785.
(2) 3-Phosphonooxypyruvate <=> O-Phospho-L-serine. O-Phospho-L-serine + 2-Oxoglutarate <=> 3-Phosphonooxypyruvate + L-Glutamate (R04173, EC 2.6.1.52). Catalysed by phosphoserine aminotransferase: FGI33_00955.
(3) O-Phospho-L-serine <=> L-Serine. O-Phospho-L-serine + H2O <=> L-Serine + Orthophosphate (R00582, EC 3.1.3.3). Catalysed by phosphoserine phosphatase: serB (FGI33_04545).

## C10-C20 isoprenoid biosynthesis, bacteria (module M00364, complete in this genome)
(1) Dimethylallyl diphosphate + Isopentenyl diphosphate <=> Geranyl diphosphate. Dimethylallyl diphosphate + Isopentenyl diphosphate <=> Diphosphate + Geranyl diphosphate (R01658, EC 2.5.1.1). Catalysed by geranylgeranyl diphosphate synthase, type I: FGI33_03765; geranylgeranyl diphosphate synthase, type II: FGI33_13630.
(2) Geranyl diphosphate + Isopentenyl diphosphate <=> trans,trans-Farnesyl diphosphate. Geranyl diphosphate + Isopentenyl diphosphate <=> Diphosphate + trans,trans-Farnesyl diphosphate (R02003, EC 2.5.1.10). Catalysed by geranylgeranyl diphosphate synthase, type I: FGI33_03765; geranylgeranyl diphosphate synthase, type II: FGI33_13630.
(3) trans,trans-Farnesyl diphosphate + Isopentenyl diphosphate <=> Geranylgeranyl diphosphate. trans,trans-Farnesyl diphosphate + Isopentenyl diphosphate <=> Diphosphate + Geranylgeranyl diphosphate (R02061, EC 2.5.1.29). Catalysed by geranylgeranyl diphosphate synthase, type I: FGI33_03765; geranylgeranyl diphosphate synthase, type II: FGI33_13630.

## Proline biosynthesis, glutamate => proline (module M00015, complete in this genome)
(1) L-Glutamate <=> L-Glutamyl 5-phosphate. ATP + L-Glutamate <=> ADP + L-Glutamyl 5-phosphate (R00239, EC 2.7.2.11). Catalysed by glutamate 5-kinase: proB (FGI33_05765).
(2) L-Glutamyl 5-phosphate <=> L-Glutamate 5-semialdehyde. L-Glutamate 5-semialdehyde + Orthophosphate + NADP+ <=> L-Glutamyl 5-phosphate + NADPH + H+ (R03313, EC 1.2.1.41). Catalysed by glutamate-5-semialdehyde dehydrogenase: FGI33_05760.
(3) L-Glutamate 5-semialdehyde <=> (S)-1-Pyrroline-5-carboxylate. L-Glutamate 5-semialdehyde <=> (S)-1-Pyrroline-5-carboxylate + H2O (R03314). Non-enzymatic.
(4) (S)-1-Pyrroline-5-carboxylate <=> L-Proline. L-Proline + NADP+ <=> (S)-1-Pyrroline-5-carboxylate + NADPH + H+ (R01251, EC 1.5.1.2). Catalysed by pyrroline-5-carboxylate reductase: FGI33_10670.

## GDP-Man biosynthesis, Fru-6P => GDP-Man (module M01000, complete in this genome)
(1) D-Fructose 6-phosphate <=> D-Mannose 6-phosphate. D-Mannose 6-phosphate <=> D-Fructose 6-phosphate (R00772, EC 5.3.1.8). Catalysed by mannose-6-phosphate isomerase: manA (FGI33_08160).
(2) D-Mannose 6-phosphate <=> D-Mannose 1-phosphate (R01818, EC 5.4.2.8). Catalysed by phosphomannomutase: FGI33_08125, FGI33_08355.
(3) D-Mannose 1-phosphate <=> GDP-mannose. GTP + D-Mannose 1-phosphate <=> Diphosphate + GDP-mannose (R00885, EC 2.7.7.13). Catalysed by mannose-1-phosphate guanylyltransferase: FGI33_08425.

## Cysteine biosynthesis, serine => cysteine (module M00021, complete in this genome)
(1) L-Serine <=> O-Acetyl-L-serine. L-Serine + Acetyl-CoA <=> O-Acetyl-L-serine + CoA (R00586, EC 2.3.1.30). Catalysed by serine O-acetyltransferase: cysE (FGI33_10120).
(2) O-Acetyl-L-serine + Hydrogen sulfide <=> L-Cysteine. O-Acetyl-L-serine + Hydrogen sulfide <=> L-Cysteine + Acetate (R00897, EC 2.5.1.47). Catalysed by cysteine synthase: cysK (FGI33_10125).

## Phosphate acetyltransferase-acetate kinase pathway, acetyl-CoA => acetate (module M00579, complete in this genome)
(1) Acetyl-CoA <=> Acetyl phosphate. Acetyl-CoA + Orthophosphate <=> CoA + Acetyl phosphate (R00230, EC 2.3.1.8). Catalysed by phosphate acetyltransferase: FGI33_08850.
(2) Acetyl phosphate <=> Acetate. ATP + Acetate <=> ADP + Acetyl phosphate (R00315, EC 2.7.2.1). Catalysed by acetate kinase: FGI33_08845.

## Proline degradation, proline => glutamate (module M00970, complete in this genome)
(1) L-Proline <=> (S)-1-Pyrroline-5-carboxylate. L-Proline + Quinone <=> (S)-1-Pyrroline-5-carboxylate + Hydroquinone (R01253, EC 1.5.5.2). Catalysed by RHH-type transcriptional regulator, proline utilization regulon repressor / proline dehydrogenase / delta 1-pyrroline-5-carboxylate dehydrogenase: FGI33_10305.
(2) (S)-1-Pyrroline-5-carboxylate <=> L-Glutamate 5-semialdehyde. L-Glutamate 5-semialdehyde <=> (S)-1-Pyrroline-5-carboxylate + H2O (R03314). Non-enzymatic.
(3) L-Glutamate 5-semialdehyde <=> L-Glutamate. L-Glutamate 5-semialdehyde + NADP+ + H2O <=> L-Glutamate + NADPH + H+ (R13148, EC 1.2.1.88). Catalysed by RHH-type transcriptional regulator, proline utilization regulon repressor / proline dehydrogenase / delta 1-pyrroline-5-carboxylate dehydrogenase: FGI33_10305.

## GDP-L-Fuc biosynthesis, GDP-Man => GDP-L-Fuc (module M01016, complete in this genome)
(1) GDP-mannose <=> GDP-4-dehydro-6-deoxy-D-mannose. GDP-mannose <=> GDP-4-dehydro-6-deoxy-D-mannose + H2O (R00888, EC 4.2.1.47). Catalysed by GDPmannose 4,6-dehydratase: gmd (FGI33_05160).
(2) GDP-4-dehydro-6-deoxy-D-mannose <=> GDP-L-fucose. GDP-L-fucose + NADP+ <=> GDP-4-dehydro-6-deoxy-D-mannose + NADPH + H+ (R05692, EC 1.1.1.271). Catalysed by GDP-L-fucose synthase: FGI33_05165.

## beta-Oxidation (module M00087, partly present)
(1) Palmitoyl-CoA <=> trans-Hexadec-2-enoyl-CoA. Palmitoyl-CoA + FAD <=> trans-Hexadec-2-enoyl-CoA + FADH2 (R01279, EC 1.3.3.6). Catalysed by acyl-CoA oxidase: FGI33_09285.
(2) trans-Hexadec-2-enoyl-CoA <=> (S)-3-Hydroxyhexadecanoyl-CoA. Reaction R04738. No gene is listed for this step.
(3) (S)-3-Hydroxyhexadecanoyl-CoA <=> 3-Oxopalmitoyl-CoA. Reaction R04737. No gene is listed for this step.
(4) 3-Oxopalmitoyl-CoA <=> Tetradecanoyl-CoA + Acetyl-CoA. Tetradecanoyl-CoA + Acetyl-CoA <=> CoA + 3-Oxopalmitoyl-CoA (R03991, EC 2.3.1.16). Catalysed by acetyl-CoA acyltransferase: FGI33_04840.
(5) Tetradecanoyl-CoA <=> trans-Tetradec-2-enoyl-CoA. Tetradecanoyl-CoA + FAD <=> trans-Tetradec-2-enoyl-CoA + FADH2 (R03990, EC 1.3.3.6). Catalysed by acyl-CoA oxidase: FGI33_09285.
(6) trans-Tetradec-2-enoyl-CoA <=> (S)-3-Hydroxytetradecanoyl-CoA. Reaction R04740. No gene is listed for this step.
(7) (S)-3-Hydroxytetradecanoyl-CoA <=> 3-Oxotetradecanoyl-CoA. Reaction R04739. No gene is listed for this step.
(8) 3-Oxotetradecanoyl-CoA <=> Lauroyl-CoA + Acetyl-CoA. Lauroyl-CoA + Acetyl-CoA <=> CoA + 3-Oxotetradecanoyl-CoA (R03858, EC 2.3.1.16). Catalysed by acetyl-CoA acyltransferase: FGI33_04840.
(9) Lauroyl-CoA <=> 2-trans-Dodecenoyl-CoA. Lauroyl-CoA + FAD <=> 2-trans-Dodecenoyl-CoA + FADH2 (R03857, EC 1.3.3.6). Catalysed by acyl-CoA oxidase: FGI33_09285.
(10) 2-trans-Dodecenoyl-CoA <=> (S)-3-Hydroxydodecanoyl-CoA. Reaction R04170. No gene is listed for this step.
(11) (S)-3-Hydroxydodecanoyl-CoA <=> 3-Oxododecanoyl-CoA. Reaction R04741. No gene is listed for this step.
(12) 3-Oxododecanoyl-CoA <=> Decanoyl-CoA + Acetyl-CoA. Decanoyl-CoA + Acetyl-CoA <=> CoA + 3-Oxododecanoyl-CoA (R04742, EC 2.3.1.16). Catalysed by acetyl-CoA acyltransferase: FGI33_04840.
(13) Decanoyl-CoA <=> trans-Dec-2-enoyl-CoA. Decanoyl-CoA + FAD <=> trans-Dec-2-enoyl-CoA + FADH2 (R04754, EC 1.3.3.6). Catalysed by acyl-CoA oxidase: FGI33_09285.
(14) trans-Dec-2-enoyl-CoA <=> (S)-Hydroxydecanoyl-CoA. Reaction R04744. No gene is listed for this step.
(15) (S)-Hydroxydecanoyl-CoA <=> 3-Oxodecanoyl-CoA. Reaction R04743. No gene is listed for this step.
(16) 3-Oxodecanoyl-CoA <=> Octanoyl-CoA + Acetyl-CoA. Octanoyl-CoA + Acetyl-CoA <=> CoA + 3-Oxodecanoyl-CoA (R03778, EC 2.3.1.16). Catalysed by acetyl-CoA acyltransferase: FGI33_04840.
(17) Octanoyl-CoA <=> trans-Oct-2-enoyl-CoA. Octanoyl-CoA + FAD <=> trans-Oct-2-enoyl-CoA + FADH2 (R03777, EC 1.3.3.6). Catalysed by acyl-CoA oxidase: FGI33_09285.
(18) trans-Oct-2-enoyl-CoA <=> (S)-3-Hydroxyoctanoyl-CoA. Reaction R04746. No gene is listed for this step.
(19) (S)-3-Hydroxyoctanoyl-CoA <=> 3-Oxooctanoyl-CoA. Reaction R04745. No gene is listed for this step.
(20) 3-Oxooctanoyl-CoA <=> Hexanoyl-CoA + Acetyl-CoA. Hexanoyl-CoA + Acetyl-CoA <=> CoA + 3-Oxooctanoyl-CoA (R04747, EC 2.3.1.16). Catalysed by acetyl-CoA acyltransferase: FGI33_04840.
(21) Hexanoyl-CoA <=> trans-Hex-2-enoyl-CoA. Hexanoyl-CoA + FAD <=> trans-Hex-2-enoyl-CoA + FADH2 (R04751, EC 1.3.3.6). Catalysed by acyl-CoA oxidase: FGI33_09285.
(22) trans-Hex-2-enoyl-CoA <=> (S)-Hydroxyhexanoyl-CoA. Reaction R04749. No gene is listed for this step.
(23) (S)-Hydroxyhexanoyl-CoA <=> 3-Oxohexanoyl-CoA. Reaction R04748. No gene is listed for this step.
(24) 3-Oxohexanoyl-CoA <=> Butanoyl-CoA + Acetyl-CoA. Acetyl-CoA + Butanoyl-CoA <=> CoA + 3-Oxohexanoyl-CoA (R01177, EC 2.3.1.16). Catalysed by acetyl-CoA acyltransferase: FGI33_04840.
(25) Butanoyl-CoA <=> Crotonoyl-CoA. Butanoyl-CoA + FAD <=> FADH2 + Crotonoyl-CoA (R01175, EC 1.3.3.6). Catalysed by acyl-CoA oxidase: FGI33_09285.
(26) Crotonoyl-CoA <=> (S)-3-Hydroxybutanoyl-CoA. Reaction R03026. No gene is listed for this step.
(27) (S)-3-Hydroxybutanoyl-CoA <=> Acetoacetyl-CoA. Reaction R01975. No gene is listed for this step.
(28) Acetoacetyl-CoA <=> Acetyl-CoA. 2 Acetyl-CoA <=> CoA + Acetoacetyl-CoA (R00238, EC 2.3.1.16). Catalysed by acetyl-CoA acyltransferase: FGI33_04840.

## Tetrahydrofolate biosynthesis, GTP => THF (module M00126, partly present)
(1) GTP <=> Formamidopyrimidine nucleoside triphosphate. GTP + H2O <=> Formamidopyrimidine nucleoside triphosphate (R00428, EC 3.5.4.16). Catalysed by GTP cyclohydrolase IA: FGI33_09105.
(2) Formamidopyrimidine nucleoside triphosphate <=> 2,5-Diaminopyrimidine nucleoside triphosphate. Formamidopyrimidine nucleoside triphosphate + H2O <=> 2,5-Diaminopyrimidine nucleoside triphosphate + Formate (R05046, EC 3.5.4.16). Catalysed by GTP cyclohydrolase IA: FGI33_09105.
(3) 2,5-Diaminopyrimidine nucleoside triphosphate <=> 2,5-Diamino-6-(5'-triphosphoryl-3',4'-trihydroxy-2'-oxopentyl)-amino-4-oxopyrimidine (R05048, EC 3.5.4.16). Catalysed by GTP cyclohydrolase IA: FGI33_09105.
(4) 2,5-Diamino-6-(5'-triphosphoryl-3',4'-trihydroxy-2'-oxopentyl)-amino-4-oxopyrimidine <=> 7,8-Dihydroneopterin 3'-triphosphate. 7,8-Dihydroneopterin 3'-triphosphate + H2O <=> 2,5-Diamino-6-(5'-triphosphoryl-3',4'-trihydroxy-2'-oxopentyl)-amino-4-oxopyrimidine (R04639, EC 3.5.4.16). Catalysed by GTP cyclohydrolase IA: FGI33_09105.
(5) 7,8-Dihydroneopterin 3'-triphosphate <=> Dihydroneopterin phosphate. Reaction R04638. No gene is listed for this step.
(6) Dihydroneopterin phosphate <=> 7,8-Dihydroneopterin. Reaction R04621. No gene is listed for this step.
- Alternative to steps 5-6: 7,8-Dihydroneopterin 3'-triphosphate <=> 7,8-Dihydroneopterin. 7,8-Dihydroneopterin 3'-triphosphate + 3 H2O <=> 7,8-Dihydroneopterin + 3 Orthophosphate (R04620, EC 3.1.3.1). Catalysed by alkaline phosphatase: phoA (FGI33_02125).
(7) 7,8-Dihydroneopterin <=> 6-(Hydroxymethyl)-7,8-dihydropterin. 7,8-Dihydroneopterin <=> Glycolaldehyde + 6-(Hydroxymethyl)-7,8-dihydropterin (R03504, EC 4.1.2.25). Catalysed by dihydroneopterin aldolase / 2-amino-4-hydroxy-6-hydroxymethyldihydropteridine diphosphokinase: folK (FGI33_09090).
(8) 6-(Hydroxymethyl)-7,8-dihydropterin <=> 6-Hydroxymethyl-7,8-dihydropterin diphosphate. ATP + 6-(Hydroxymethyl)-7,8-dihydropterin <=> AMP + 6-Hydroxymethyl-7,8-dihydropterin diphosphate (R03503, EC 2.7.6.3). Catalysed by dihydroneopterin aldolase / 2-amino-4-hydroxy-6-hydroxymethyldihydropteridine diphosphokinase: folK.
(9) From the product of step 7: 6-(Hydroxymethyl)-7,8-dihydropterin <=> Dihydropteroate. 6-(Hydroxymethyl)-7,8-dihydropterin + 4-Aminobenzoate <=> Dihydropteroate + H2O (R03066, EC 2.5.1.15). Catalysed by dihydropteroate synthase: folP (FGI33_09100).
(10) From the product of step 8: 6-Hydroxymethyl-7,8-dihydropterin diphosphate <=> Dihydropteroate. 6-Hydroxymethyl-7,8-dihydropterin diphosphate + 4-Aminobenzoate <=> Diphosphate + Dihydropteroate (R03067, EC 2.5.1.15). Catalysed by dihydropteroate synthase: folP.
(11) Dihydropteroate <=> Dihydrofolate. ATP + Dihydropteroate + L-Glutamate <=> ADP + Orthophosphate + Dihydrofolate (R02237, EC 6.3.2.12, 6.3.2.17). Catalysed by dihydrofolate synthase / folylpolyglutamate synthase: FGI33_05810.
(12) Dihydrofolate <=> Tetrahydrofolate. Reaction R00936 or R00939. No gene is listed for this step.

## Heme biosynthesis, plants and bacteria, glutamate => heme (module M00121, partly present)
(1) L-Glutamate <=> L-Glutamyl-tRNA(Glu). tRNA(Glu) + L-Glutamate + ATP <=> L-Glutamyl-tRNA(Glu) + Diphosphate + AMP (R05578, EC 6.1.1.17). Catalysed by glutamyl-tRNA synthetase: FGI33_07745.
(2) L-Glutamyl-tRNA(Glu) <=> (S)-4-Amino-5-oxopentanoate. L-Glutamyl-tRNA(Glu) + NADPH + H+ <=> (S)-4-Amino-5-oxopentanoate + tRNA(Glu) + NADP+ (R04109, EC 1.2.1.70). Catalysed by glutamyl-tRNA reductase: FGI33_10485.
(3) (S)-4-Amino-5-oxopentanoate <=> 5-Aminolevulinate. 5-Aminolevulinate <=> (S)-4-Amino-5-oxopentanoate (R02272, EC 5.4.3.8). Catalysed by glutamate-1-semialdehyde 2,1-aminomutase: FGI33_10420.
(4) 5-Aminolevulinate <=> Porphobilinogen. 2 5-Aminolevulinate <=> Porphobilinogen + 2 H2O (R00036, EC 4.2.1.24). Catalysed by porphobilinogen synthase: hemB (FGI33_10425).
(5) Porphobilinogen <=> Hydroxymethylbilane. 4 Porphobilinogen + H2O <=> Hydroxymethylbilane + 4 Ammonia (R00084, EC 2.5.1.61). Catalysed by hydroxymethylbilane synthase: hemC (FGI33_10435).
(6) Hydroxymethylbilane <=> Uroporphyrinogen III. Hydroxymethylbilane <=> Uroporphyrinogen III + H2O (R03165, EC 4.2.1.75). Catalysed by uroporphyrinogen-III synthase: FGI33_10430.
(7) Uroporphyrinogen III <=> Coproporphyrinogen III. Uroporphyrinogen III <=> Coproporphyrinogen III + 4 CO2 (R03197, EC 4.1.1.37). Catalysed by uroporphyrinogen decarboxylase: hemE (FGI33_10480).
(8) Coproporphyrinogen III <=> Protoporphyrinogen IX. Reaction R03220 or R06895. No gene is listed for this step.
(9) Protoporphyrinogen IX <=> Protoporphyrin. Protoporphyrinogen IX + 3 Oxygen <=> Protoporphyrin + 3 Hydrogen peroxide (R03222, EC 1.3.3.4). Catalysed by protoporphyrinogen/coproporphyrinogen III oxidase: hemG (FGI33_10475).
(10) Protoporphyrin <=> Heme. Protoporphyrin + Fe2+ <=> Heme + 2 H+ (R00310, EC 4.98.1.1). Catalysed by protoporphyrin/coproporphyrin ferrochelatase: FGI33_10440.

## Riboflavin biosynthesis, plants and bacteria, GTP => riboflavin/FMN/FAD (module M00125, partly present)
(1) GTP <=> 2,5-Diamino-6-(5-phospho-D-ribosylamino)pyrimidin-4(3H)-one. GTP + 4 H2O <=> Formate + 2,5-Diamino-6-(5-phospho-D-ribosylamino)pyrimidin-4(3H)-one + 2 Orthophosphate (R00425, EC 3.5.4.25). Catalysed by 3,4-dihydroxy 2-butanone 4-phosphate synthase / GTP cyclohydrolase II: ribA (FGI33_08490).
(2) 2,5-Diamino-6-(5-phospho-D-ribosylamino)pyrimidin-4(3H)-one <=> 5-Amino-6-(5'-phosphoribosylamino)uracil. 2,5-Diamino-6-(5-phospho-D-ribosylamino)pyrimidin-4(3H)-one + H2O <=> 5-Amino-6-(5'-phosphoribosylamino)uracil + Ammonia (R03459, EC 3.5.4.26). Catalysed by diaminohydroxyphosphoribosylaminopyrimidine deaminase / 5-amino-6-(5-phosphoribosylamino)uracil reductase: ribD (FGI33_08480).
(3) 5-Amino-6-(5'-phosphoribosylamino)uracil <=> 5-Amino-6-(5'-phospho-D-ribitylamino)uracil. 5-Amino-6-(5'-phospho-D-ribitylamino)uracil + NADP+ <=> 5-Amino-6-(5'-phosphoribosylamino)uracil + NADPH + H+ (R03458, EC 1.1.1.193). Catalysed by diaminohydroxyphosphoribosylaminopyrimidine deaminase / 5-amino-6-(5-phosphoribosylamino)uracil reductase: ribD.
(4) 5-Amino-6-(5'-phospho-D-ribitylamino)uracil <=> 5-Amino-6-(1-D-ribitylamino)uracil. Reaction R07280. No gene is listed for this step.
(5) New starting compound: D-Ribulose 5-phosphate <=> L-3,4-Dihydroxybutan-2-one 4-phosphate. D-Ribulose 5-phosphate <=> L-3,4-Dihydroxybutan-2-one 4-phosphate + Formate (R07281, EC 4.1.99.12). Catalysed by 3,4-dihydroxy 2-butanone 4-phosphate synthase / GTP cyclohydrolase II: ribA.
(6) 5-Amino-6-(1-D-ribitylamino)uracil + L-3,4-Dihydroxybutan-2-one 4-phosphate <=> 6,7-Dimethyl-8-(D-ribityl)lumazine. 5-Amino-6-(1-D-ribitylamino)uracil + L-3,4-Dihydroxybutan-2-one 4-phosphate <=> 6,7-Dimethyl-8-(D-ribityl)lumazine + 2 H2O + Orthophosphate (R04457, EC 2.5.1.78). Catalysed by 6,7-dimethyl-8-ribityllumazine synthase: FGI33_08495.
(7) 6,7-Dimethyl-8-(D-ribityl)lumazine <=> Riboflavin. 2 6,7-Dimethyl-8-(D-ribityl)lumazine <=> Riboflavin + 5-Amino-6-(1-D-ribitylamino)uracil (R00066, EC 2.5.1.9). Catalysed by riboflavin synthase: FGI33_08485.
